Cardiolipin Biosynthesis CL(i-13:0/17:0/18:0/18:0) (SMP0302861)

Organism: Mus musculus
Category: Metabolite Pathway / Metabolic

Description:
Cardiolipin (CL) is an important component of the inner mitochondrial membrane where it constitutes about 20% of the total lipid composition. It is essential for the optimal function of numerous enzymes that are involved in mitochondrial energy metabolism (Wikipedia). Cardiolipin biosynthesis occurs mainly in the mitochondria, but there also exists an alternative synthesis route for CDP-diacylglycerol that takes place in the endoplasmic reticulum. This second route may supplement this pathway. All membrane-localized enzymes are coloured dark green in the image. First, dihydroxyacetone phosphate (or glycerone phosphate) from glycolysis is used by the cytosolic enzyme glycerol-3-phosphate dehydrogenase [NAD(+)] to synthesize sn-glycerol 3-phosphate. Second, the mitochondrial outer membrane enzyme glycerol-3-phosphate acyltransferase esterifies an acyl-group to the sn-1 position of sn-glycerol 3-phosphate to form 1-acyl-sn-glycerol 3-phosphate (lysophosphatidic acid or LPA). Third, the enzyme 1-acyl-sn-glycerol-3-phosphate acyltransferase converts LPA into phosphatidic acid (PA or 1,2-diacyl-sn-glycerol 3-phosphate) by esterifying an acyl-group to the sn-2 position of the glycerol backbone. PA is then transferred to the inner mitochondrial membrane to continue cardiolipin synthesis. Fourth, magnesium-dependent phosphatidate cytidylyltransferase catalyzes the conversion of PA into CDP-diacylglycerol. Fifth, CDP-diacylglycerol--glycerol-3-phosphate 3-phosphatidyltransferase synthesizes phosphatidylglycerophosphate (PGP). Sixth, phosphatidylglycerophosphatase and protein-tyrosine phosphatase dephosphorylates PGP to form phosphatidylglycerol (PG). Last, cardiolipin synthase catalyzes the synthesis of cardiolipin by transferring a phosphatidyl group from a second CDP-diacylglycerol to PG. It requires a divalent metal cation cofactor.

Reactions among these elements:
1. Dihydroxyacetone phosphate + NADH => Glycerol 3-phosphate + NAD; catalyst: Glycerol-3-phosphate dehydrogenase [NAD(+)], cytoplasmic (Gpd1)
2. Isotridecanoyl-CoA + Glycerol 3-phosphate => Coenzyme A + LysoPA(i-13:0/0:0); catalyst: Glycerol-3-phosphate acyltransferase

Proteins:
Glycerol-3-phosphate dehydrogenase [NAD(+)], cytoplasmic (Gpd1, P13707); Glycerol-3-phosphate dehydrogenase [NAD(+)], cytoplasmic (Gpd1, Q5DTS5); 1-Acyl-sn-glycerol-3-phosphate acyltransferase epsilon (Agpat5, Q9D1E8); 1-acyl-sn-glycerol-3-phosphate acyltransferase epsilon (Agpat5, Q8CGN6); Phosphatidate cytidylyltransferase 2 (Cds2, Q99L43); Phosphatidate cytidylyltransferase 2 (Cds2, Q6NSU1); CDP-diacylglycerol--glycerol-3-phosphate 3-phosphatidyltransferase, mitochondrial (Pgs1, Q8BHF7); CDP-diacylglycerol--glycerol-3-phosphate 3-phosphatidyltransferase, mitochondrial (Pgs1, Q8R4R7); Phosphatidylglycerophosphatase and protein-tyrosine phosphatase 1 (Ptpmt1, Q66GT5); Phosphatidylglycerophosphatase and protein-tyrosine phosphatase 1 (Ptpmt1, Q9D622); Glycerol-3-phosphate acyltransferase; Cardiolipin synthase

Genes in the diagram:
Gpam, Crls1

Metabolites:
CDP-DG(18:0/18:0); Coenzyme A; Cytidine monophosphate; Cytidine triphosphate; Dihydroxyacetone phosphate; Glycerol 3-phosphate; Heptadecanoyl-CoA; Hydrogen Ion; Isotridecanoyl-CoA; LysoPA(i-13:0/0:0); NAD; NADH; PG(16:0/16:0); Phosphate; Pyrophosphate; Water

References:
PMID 3027100, PMID 3755721, PMID 3015943, PMID 1721057, PMID 16682971, PMID 16141072